Glycerolipid metabolism in Halomonas elongata
Subsystem of Halomonas_elongata_ModelV2 (EnuhBlaise/Halomonas-elongata-Genome-Scale-Model), a genome-scale metabolic model of Halomonas elongata. It holds 3 reactions and 8 genes.
The model file names no subsystems; reactions are grouped by the subsystem or pathway that their identifiers have in BiGG, VMH, KEGG or MetaCyc, so a group may be only a fragment of its pathway.

reaction | equation | compartment | EC | gene rule | PMID
ALCD19y: Alcohol dehydrogenase  glycerol  NADP | D-Glyceraldehyde + H+ + Nicotinamide adenine dinucleotide phosphate - reduced → Glycerol + Nicotinamide adenine dinucleotide phosphate | cytosol | 1.1.1.72 | fig_6666666_879901_peg_1681 or fig_6666666_879901_peg_2813 | -
DHAK: Dihydroxyacetone kinase | ATP + Dihydroxyacetone → ADP + Dihydroxyacetone phosphate + H+ | cytosol | 2.7.1.29 | fig_6666666_879901_peg_2953 or fig_6666666_879901_peg_2955 or fig_6666666_879901_peg_974 | -
GLYALDDr: D-Glyceraldehyde dehydrogenase | D-Glyceraldehyde + H2O + Nicotinamide adenine dinucleotide → (R)-Glycerate + 2 H+ + Nicotinamide adenine dinucleotide - reduced | cytosol | 1.2.1.3 | fig_6666666_879901_peg_1438 or fig_6666666_879901_peg_3013 or fig_6666666_879901_peg_957 | -